Path2Models BMID000000140518: Glycosaminoglycan degradation
Organism: Escherichia coli O8 (strain IAI1)
1 reaction and 1 gene.
The model assigns no subsystems; reactions are grouped by the KEGG pathway of their KEGG reaction, so a group may be only a fragment of its pathway. Arrows are two-way because the pipeline did not curate directions.

reaction | equation | compartment | EC | gene rule | PMID
MNXR17580_i | H2O + MNXM9339 <-> D-glucopyranuronate + MNXM9322 | intracellular | 3.2.1.31 | ECIAI1_1668 | -